One subsystem of output_orthofinder_from_UTI89 (PaulineGHG/aucomana), a genome-scale metabolic model of an organism or community that the file does not name: 3 reactions and 4 genes.

reaction | equation | compartment | EC | gene rule | PMID
CobT, subunit of dimethylbenzimidazole phosphoribosyltransferase | β-nicotinate D-ribonucleotide + 5,6-dimethylbenzimidazole → α-ribazole 5'-phosphate + nicotinate + H+ | cytosol | - | (SF2059) or (SF1124) | -
cobalamin 5'-phosphate synthase / cobalamin synthase | adenosylcobinamide-GDP + α-ribazole 5'-phosphate → adenosylcobalamin 5'-phosphate + GMP + H+ | cytosol | - | SF2060 | -
alpha-ribazole-5'-phosphate phosphatase | adenosylcobalamin 5'-phosphate + H2O → adenosylcobalamin + phosphate | cytosol | - | SF0643 | -

Genes: SF2060, SF2059, SF1124, SF0643

Subsystem: superpathway of adenosylcobalamin salvage from cobinamide I